Phenylalanine metabolism in Streptococcus agalactiae NEM316
Subsystem of 211110.3 (emmamglass/PATHGENN), a genome-scale metabolic model of Streptococcus agalactiae NEM316. It holds 15 reactions and 14 genes.
The model file names no subsystems; reactions are grouped by the subsystem or pathway that their identifiers have in BiGG, VMH, KEGG or MetaCyc, so a group may be only a fragment of its pathway.
Identifiers like san:gbs1717 are KEGG genes, often of other species, which seem to stand in for this genome's matching genes.

1. 3-Hydroxyadipyl-Coa Dehydrogenase, EC 1.1.1.157, 1.1.1.35
   (3S)-3-Hydroxyadipyl-CoA + NAD ⇌ 3-Oxoadipyl-CoA + NADH + H+  (cytosol)
   Genes: san:gbs1717

2. Succinyl-CoA:acetyl-CoA C-acyltransferase, EC 2.3.1.-, 2.3.1.16, 2.3.1.174
   Acetyl-CoA + Succinyl-CoA ⇌ 3-Oxoadipyl-CoA + CoA  (cytosol)

3. 2,3-Dehydroadipyl-Coa Hydratase, EC 4.2.1.17
   (3S)-3-Hydroxyadipyl-CoA ⇌ 5-Carboxy-2-pentenoyl-CoA + H2O  (cytosol)
   Genes: dex:HWD60_13890

4. N-Benzoylglycine amidohydrolase, EC 3.5.1.32
   Hippurate + H2O ⇌ Glycine + Benzoate  (cytosol)
   Genes: hrb:Hrubri_3191

5. rxn01039
   NADH + Acetate + 2 H+ + Benzoate ⇌ 2 H2O + NAD + (E)-Cinnamate  (cytosol)

6. trans-Cinnamate,NADH:oxygen oxidoreductase (2,3-hydroxylating), EC 1.14.12.19
   (E)-Cinnamate + NADH + O2 + H+ → cis-3-(3-Carboxyethenyl)-3,5-cyclohexadiene-1,2-diol + NAD  (cytosol)
   Genes: labt:FIU93_08995

7. 2-oxopent-4-enoate hydratase, EC 4.2.1.80
   Oxopent-4-enoate + H2O ⇌ 4-Hydroxy-2-oxovalerate  (cytosol)
   Genes: ebw:BWG_0239

8. Caffeoyl-CoA O-methyltransferase, EC 2.1.1.104
   Caffeoyl-CoA + S-Adenosyl-L-methionine ⇌ Feruloyl-CoA + S-Adenosyl-homocysteine + H+  (cytosol)
   Genes: bsto:C0V70_03435

9. Acetaldehyde Dehydrogenase (Acetylating), EC 1.2.1.10
   NAD + CoA + Acetaldehyde ⇌ NADH + Acetyl-CoA + H+  (cytosol)
   Genes: sag:SAG0053

10. Phenylalanine Transaminase, EC 2.6.1.1, 2.6.1.5, 2.6.1.57
   L-Glutamate + Phenylpyruvate ⇌ 2-Oxoglutarate + L-Phenylalanine  (cytosol)
   Genes: mdv:C5Q96_00430

11. L-Phenylalanine:oxygen 2-oxidoreductase (decarboxylating), EC 1.11.1.21, 1.11.1.7, 1.13.12.9
   O2 + L-Phenylalanine → 2-Phenylacetamide + H2O + CO2  (cytosol)

12. 2-phenylacetamide amidohydrolase, EC 3.5.1.4
   2-Phenylacetamide + H2O + H+ ⇌ PACT + NH3  (cytosol)
   Genes: san:gbs1540 or san:gbs1660 or lagg:B0E33_10030

13. Phenylacetate-Coa Ligase, EC 6.2.1.30
   ATP + CoA + PACT → Phenylacetyl-CoA + PPi + AMP + 2 H+  (cytosol)
   Genes: dwd:DSCW_47150 or dba:Dbac_1405

14. R09840, EC 3.1.2.-
   H2O + Phenylacetyl-CoA → 2-phenylacetate + CoA + H+  (cytosol)
   Genes: euc:EC1_17990

15. 3-phenylpropanoate,NADH:oxygen oxidoreductase (2,3-hydroxylating), EC 1.14.12.19
   Phenylpropanoate + NADH + O2 + H+ → cis-3-(3-carboxyethyl)-3,5-cyclohexadiene-1,2-diol + NAD  (cytosol)
   Genes: labt:FIU93_08995